Generated by homology with MetaCyc database (JunGeng/Microbiota-D3): L-isoleucine biosynthesis I (from threonine)
Organism: Ruminococcus sp.
4 reactions and 8 genes.

- 2-iminobutanoate + H+ + H2O -> 2-oxobutanoate + ammonium in the system. 2-iminobutanoate deaminase (EC 3.5.99.10), encoded by YP_007783635.1. Rhea 39976.
- 2-oxobutanoate + H+ + pyruvate -> (S)-2-aceto-2-hydroxybutanoate + CO2 in the system. (S)-2-aceto-2-hydroxybutanoate synthase;acetohydroxybutanoate synthase;pyruvate:2-oxobutanoate acetaldehydetransferase (decarboxylating) (EC 2.2.1.6), encoded by YP_007783120.1 or YP_007783861.1 or YP_007783862.1 or YP_007784600.1 or YP_007784987.1. Rhea 27655; KEGG R08648.
- (S)-2-aceto-2-hydroxybutanoate + NADPH + H+ -> (R)-2,3-dihydroxy-3-methylpentanoate + NADP+ in the system. (R)-2,3-dihydroxy-3-methylpentanoate isomeroreductase;(R)-2,3-dihydroxy-3-methylpentanoate:NADP+ oxidoreductase (isomerizing) (EC 1.1.1.86), encoded by YP_007784599.1. Rhea 13493.
- (R)-2,3-dihydroxy-3-methylpentanoate -> (S)-3-methyl-2-oxopentanoate + H2O in the system. 2,3-dihydroxy-3-methylvalerate hydro-lyase;(R)-2,3-dihydroxy-3-methylpentanoate dehydratase;dihydroxy-acid dehydratase (EC 4.2.1.9), encoded by YP_007784988.1. Rhea 27695; KEGG R05070.

Genes: YP_007783635.1, YP_007784988.1, YP_007783120.1, YP_007783861.1, YP_007783862.1, YP_007784600.1, YP_007784987.1, YP_007784599.1